E3R11_ (sirno/niche_expansion_data): Histidine metabolism
Organism: an organism or community that the file does not name
15 reactions and 14 genes.
The model file names no subsystems; reactions are grouped by the subsystem or pathway that their identifiers have in BiGG, VMH, KEGG or MetaCyc, so a group may be only a fragment of its pathway.

- Allantoate + H2O ⇌ (-)-Ureidoglycolate + Urea in the cytosol. Allantoate amidinohydrolase  reversible (EC 3.5.3.4), encoded by SEED_fig_6666666_304737_peg_319.
- ATP + Alpha-D-Ribose 5-phosphate ⇌ AMP + H+ + 5-Phospho-alpha-D-ribose 1-diphosphate in the cytosol. Phosphoribosylpyrophosphate synthetase (EC 2.7.6.1), encoded by SEED_fig_6666666_304737_peg_3778.
- ATP + 5-Phospho-alpha-D-ribose 1-diphosphate → Diphosphate + 1-(5-Phosphoribosyl)-ATP in the cytosol. ATP phosphoribosyltransferase (EC 2.4.2.17), encoded by SEED_fig_6666666_304737_peg_980.
- H2O + 1-(5-Phosphoribosyl)-ATP → H+ + Diphosphate + 1-(5-Phosphoribosyl)-AMP in the cytosol. Phosphoribosyl-ATP pyrophosphatase (EC 3.6.1.31), encoded by SEED_fig_6666666_304737_peg_987.
- H2O + 1-(5-Phosphoribosyl)-AMP → 1-(5-Phosphoribosyl)-5-[(5-phosphoribosylamino)methylideneamino]imidazole-4-carboxamide in the cytosol. Phosphoribosyl-AMP cyclohydrolase (EC 3.5.4.19), encoded by SEED_fig_6666666_304737_peg_987.
- 1-(5-Phosphoribosyl)-5-[(5-phosphoribosylamino)methylideneamino]imidazole-4-carboxamide ⇌ 5-[(5-phospho-1-deoxyribulos-1-ylamino)methylideneamino]-1-(5-phosphoribosyl)imidazole-4-carboxamide in the cytosol. 1-(5-phosphoribosyl)-5-[(5-phosphoribosylamino)methylideneamino)imidazole-4-carboxamide isomerase (EC 5.3.1.16), encoded by SEED_fig_6666666_304737_peg_985.
- L-Glutamine + 5-[(5-phospho-1-deoxyribulos-1-ylamino)methylideneamino]-1-(5-phosphoribosyl)imidazole-4-carboxamide → 5-Amino-1-(5-Phospho-D-ribosyl)imidazole-4-carboxamide + D-erythro-1-(Imidazol-4-yl)glycerol 3-phosphate + L-Glutamate + H+ in the cytosol. Imidazole-glycerol-3-phosphate synthase (EC 4.1.3.-), encoded by SEED_fig_6666666_304737_peg_984 and SEED_fig_6666666_304737_peg_986.
- D-erythro-1-(Imidazol-4-yl)glycerol 3-phosphate → H2O + 3-(Imidazol-4-yl)-2-oxopropyl phosphate in the cytosol. Imidazoleglycerol-phosphate dehydratase (EC 4.2.1.19), encoded by SEED_fig_6666666_304737_peg_983.
- L-Glutamate + 3-(Imidazol-4-yl)-2-oxopropyl phosphate → 2-Oxoglutarate + L-Histidinol phosphate in the cytosol. Histidinol-phosphate transaminase (EC 2.6.1.9), encoded by SEED_fig_6666666_304737_peg_982.
- H2O + L-Histidinol phosphate → L-Histidinol + Phosphate in the cytosol. Histidinol-phosphatase (EC 3.1.3.15), encoded by SEED_fig_6666666_304737_peg_983.
- H2O + L-Histidinol + 2 NAD+ → 3 H+ + L-Histidine + 2 NADH in the cytosol. Histidinol dehydrogenase (EC 1.1.1.23), encoded by SEED_fig_6666666_304737_peg_981.
- L-Histidine → Ammonium + Urocanate in the cytosol. Histidase r (EC 4.3.1.3), encoded by SEED_fig_6666666_304737_peg_296.
- H2O + Urocanate → 4-Imidazolone-5-propanoate in the cytosol. Urocanase (EC 4.2.1.49), encoded by SEED_fig_6666666_304737_peg_295.
- H2O + 4-Imidazolone-5-propanoate → H+ + N-Formimidoyl-L-glutamate in the cytosol. Imidazolonepropionase (EC 3.5.2.7), encoded by SEED_fig_6666666_304737_peg_293.
- H+ + H2O + N-Formimidoyl-L-glutamate → L-Glutamate + Formamide in the cytosol. Formimidoylglutamase (EC 3.5.3.8), encoded by SEED_fig_6666666_304737_peg_294.